One subsystem of bin_134 (David-Lee86/min-com-choc), a genome-scale metabolic model of an organism or community that the file does not name: 3 reactions and 1 gene.

- S-adenosyl-L-methionine + a phosphatidylethanolamine => a phosphatidyl-N-methylethanolamine + S-adenosyl-L-homocysteine + H+ in the cytosol. LMTase, encoded by bin_134_contig530_5913_6383_-.
- S-adenosyl-L-methionine + a phosphatidyl-N-methylethanolamine => a phosphatidyl-N-dimethylethanolamine + H+ + S-adenosyl-L-homocysteine in the cytosol. PLMT, encoded by bin_134_contig530_5913_6383_-.
- S-adenosyl-L-methionine + a phosphatidyl-N-dimethylethanolamine => a phosphatidylcholine + S-adenosyl-L-homocysteine + H+ in the cytosol. phosphatidyl-N-dimethylethanolamine N-methyltransferase, encoded by bin_134_contig530_5913_6383_-.

Subsystem: phosphatidylcholine biosynthesis V